AGORA2 Clostridium symbiosum WAL 14673, a genome-scale metabolic model of Clostridium symbiosum WAL 14673: subsystems with one or two reactions

Methane metabolism
1. 6-phospho-3-hexuloisomerase, EC 5.3.1.27
   D-arabino-6-Phospho-hex-3-ulose ⇌ D-Fructose 6-phosphate  (cytosol)
   Genes: 742741.3.peg.4000

Ubiquinone and other terpenoid-quinone biosynthesis
1. S-adenosylmethione:2-demthylmenaquinone methyltransferase (menaquinone 8)
   2-Demethylmenaquinone 8 + S-Adenosyl-L-methionine ⇌ S-Adenosyl-L-homocysteine + H+ + Menaquinone 8  (cytosol)
   Genes: 742741.3.peg.3460
2. 2-heptaprenyl-1,4-naphthoquinone methyltransferase (EC 2.1.1.163), EC 2.1.1.-
   S-Adenosyl-L-methionine + Demethylphylloquinone ⇌ S-Adenosyl-L-homocysteine + H+ + phylloquinone  (cytosol)
   Genes: 742741.3.peg.3460

Aminobenzoate degradation
1. Acylamide aminohydrolase, EC 3.5.1.4
   Benzamide + H2O → benzoate + Ammonium  (cytosol)
   Genes: 742741.3.peg.869

Sulfur metabolism
1. Sulfite reductase (ferredoxin), EC 1.8.7.1
   3 Oxidized ferredoxin + 3 H2O + Hydrogen sulfide ⇌ 3 Reduced ferredoxin + 2 H+ + Sulfite  (cytosol)
   Genes: 742741.3.peg.1347
2. Thioredoxin reductase (EC 1.8.1.9)
   H+ + NADPH + Oxidized thioredoxin ⇌ NADP+ + Reduced thioredoxin  (cytosol)
   Genes: 742741.3.peg.207 or 742741.3.peg.2864 or 742741.3.peg.4537

Nucleotide sugar metabolism
1. Glucose-1-Phosphate Thymidylyltransferase, EC 2.7.7.24
   dTTP + D-Glucose 1-phosphate + H+ → dTDP-glucose(2-) + Diphosphate  (cytosol)
   Genes: 742741.3.peg.3454
2. DTDPglucose 4, 6-Dehydratase, EC 4.2.1.46
   dTDP-glucose(2-) → dTDP-4-dehydro-6-deoxy-alpha-D-glucose(2-) + H2O  (cytosol)
   Genes: 742741.3.peg.2505 or 742741.3.peg.3453

Heparan sulfate degradation
1. B-galactosidase (Lactulose)
   H2O + Lactulose → D-Fructose + D-Galactose  (cytosol)
   Genes: 742741.3.565_12.peg

tRNA Charging
1. Glutamyl-tRNA synthetase, EC 6.1.1.17
   ATP + L-glutamate + tRNA (Glu) → AMP + L-Glutamyl-tRNA(Glu) + Diphosphate  (cytosol)
   Genes: 742741.3.peg.2119

Stickland reaction
1. Betaine reductase, EC 1.21.4.4
   glycine betaine + 2 H+ + NADH + phosphate → Acetyl phosphate + H2O + NAD+ + trimethylamine  (cytosol)
2. Glycine reductase, EC 1.21.4.2
   Glycine + 2 H+ + NADH + phosphate → Acetyl phosphate + H2O + NAD+ + Ammonium  (cytosol)

Miscellaneous
1. Carboxylic Acid Dissociation, EC 4.2.1.1
   CO2 + H2O ⇌ H+ + Bicarbonate  (cytosol)
   Genes: 742741.3.peg.3063

Squalene and cholesterol synthesis
1. Isopentenyl-Diphosphate D-Isomerase, EC 5.3.3.2
   Isopentenyl diphosphate ⇌ Dimethylallyl diphosphate  (cytosol)
   Genes: 742741.3.peg.648

Benzoate degradation
1. muconate cycloisomerase, EC 5.5.1.1
   cis,cis-Muconate + H+ ⇌ mucolactone  (cytosol)
   Genes: 742741.3.peg.535

Naphthalene degradation
1. Spore photoproduct lyase (EC 4.1.99.-)
   2-Methylnaphthalene + Fumarate → Naphthyl-2-methyl-succinic acid  (cytosol)
   Genes: 742741.3.peg.3098
2. Acetyl-CoA:acetoacetyl-CoA transferase, alpha subunit (EC 2.8.3.8), EC 2.8.3.-
   Naphthyl-2-methyl-succinic acid + Succinyl-CoA ⇌ Naphthyl-2-methyl-succinyl-CoA + Succinate  (cytosol)
   Genes: 742741.3.peg.3310

Unassigned
1. Oxaloacetate Decarboxylase, EC 1.1.1.38, 1.1.1.40, 4.1.1.-, 4.1.1.3
   H+ + Oxaloacetate → CO2 + Pyruvate  (cytosol)
   Genes: (742741.3.peg.2629 and 742741.3.peg.2630) or 742741.3.peg.3922 or (742741.3.peg.4298 and 742741.3.peg.4299)
2. ATP:(R)-Glycerate 3-Phosphotransferase Ec:2.7.1.31
   ATP + D-glycerate → 3-Phospho-D-glycerate + ADP + H+  (cytosol)
   Genes: 742741.3.peg.33

Oxidative phosphorylation
1. Inorganic Diphosphatase, EC 3.6.1.1
   H2O + Diphosphate → H+ + 2 phosphate  (cytosol)
   Genes: 742741.3.peg.3750

Plant polysaccharide degradation
1. raffinose hydrolyzing enzyme, EC 3.2.1.26
   H2O + Raffinose → D-Fructose + Melibiose  (cytosol)
   Genes: 742741.3.peg.94

Biosynthesis of siderophore group nonribosomal peptides
1. Isochorismate pyruvate-lyase (salicylate-forming), EC 4.1.99.-
   Isochorismate → Pyruvate + Salicylic acid, o-Hydroxybenzoic acid  (cytosol)
   Genes: 742741.3.peg.3098

Selenoamino acid metabolism
1. Selenophosphate Synthase, EC 2.7.9.3
   ATP + H2O + Selenide → AMP + phosphate + Selenophosphate  (cytosol)
   Genes: 742741.3.peg.199 and 742741.3.peg.200

ROS detoxification
1. hydrogen peroxide reductase (thioredoxin), EC 1.11.1.7
   Hydrogen peroxide + Reduced thioredoxin → 2 H2O + Oxidized thioredoxin  (cytosol)
   Genes: 742741.3.peg.18 or 742741.3.peg.208 or 742741.3.peg.2863 or 742741.3.peg.71

Others
1. Peptide-methionine thioredoxin-disulfide S-oxidoreductase
   H2O + Peptide-L-methionine + Oxidized thioredoxin ⇌ Peptide-L-methionine (R)-S-oxide + Reduced thioredoxin  (cytosol)
   Genes: 742741.3.peg.1766 or 742741.3.peg.4022